Phenylobacterium-zucineum (paromita98/RECONSTRUCTION-OF-GENOME-SCALE-METABOLIC-MODEL): indole-3-acetate biosynthesis VI (bacteria)
Organism: Phenylobacterium zucineum
3 reactions and 1 gene.

1. L-Tryptophan:2-oxoglutarate aminotransferase, EC 2.6.1.1, 2.6.1.57, 2.6.1.27
   2-Oxoglutarate + L-Tryptophan <=> L-Glutamate + Indolepyruvate  (cytosol)
   Genes: NC_011144_1_2597668_2598834

2. 5-Hydroxy-L-tryptophan:2-oxoglutarate aminotransferase, EC 2.6.1.1, 2.6.1.57, 2.6.1.27
   2-Oxoglutarate + 5-Hydroxy-L-tryptophan <=> L-Glutamate + 5-Hydroxyindolepyruvate  (cytosol)
   Genes: NC_011144_1_2597668_2598834

3. 3-(indol-3-yl)pyruvate carboxy-lyase [(2-indol-3-yl)acetaldehyde-forming], EC 4.1.1.43
   H+ + Indolepyruvate => CO2 + Indoleacetaldehyde  (cytosol)